1101_or_mb1_mdr_rdr_dp_mb2_lib_bz_fix (JorgeAEP/JorgeEspejel_MasterThesis): Glycine and Serine Metabolism
Organism: an organism or community that the file does not name
16 reactions and 28 genes.
The model file names no subsystems; reactions are grouped by the subsystem or pathway that their identifiers have in BiGG, VMH, KEGG or MetaCyc, so a group may be only a fragment of its pathway.

reaction | equation | compartment | EC | gene rule | PMID
Alanine glyoxylate aminotransferase  irreversible | L-Alanine + Glyoxylate <=> Glycine + Pyruvate | cytosol | 2.6.1.44 | HAOEBK_00325 | -
Glycine hydroxymethyltransferase, reversible | L-Serine + 5,6,7,8-Tetrahydrofolate <=> Glycine + H2O + 5,10-Methylenetetrahydrofolate | cytosol | 2.1.2.1 | HAOEBK_00240 or HAOEBK_02083 or HAOEBK_03388 | -
Glycine C-acetyltransferase | Acetyl-CoA + Glycine <=> L-2-Amino-3-oxobutanoate + CoA | cytosol | 2.3.1.29, 2.3.1.37 | HAOEBK_04639 or HAOEBK_05981 | -
(S)-alpha-hydroxyglutarate dehydrogenase | (S)-2-Hydroxyglutarate + NAD+ <=> 2-Oxoglutarate + H+ + NADH | cytosol | 1.1.1.272, 1.1.1.399 | - | -
D-serine dehydrogenase | NADP+ + D-Serine <=> 2-Aminomalonate semialdehyde + H+ + NADPH | cytosol | - | HAOEBK_00028 | -
L-serine dehydrogenase | NADP+ + L-Serine <=> 2-Aminomalonate semialdehyde + H+ + NADPH | cytosol | 1.1.1.276 | HAOEBK_00028 or HAOEBK_04301 | -
Glycerate kinase | ATP + (R)-Glycerate => D-Glycerate 2-phosphate + ADP + H+ | cytosol | 2.7.1.165, 2.7.1.31 | HAOEBK_00136 | -
Homoserine dehydrogenase  NADH   irreversible | L-Aspartate 4-semialdehyde + H+ + NADH => L-Homoserine + NAD+ | cytosol | 1.1.1.3 | HAOEBK_03776 | -
Phosphoglycerate dehydrogenase | 3-Phospho-D-glycerate + NAD+ => 3-Phosphohydroxypyruvate + H+ + NADH | cytosol | 1.1.1.95 | HAOEBK_01067 or HAOEBK_01334 or HAOEBK_01616 or HAOEBK_02503 or HAOEBK_05012 or (HAOEBK_01334 and HAOEBK_02503) | -
Phosphoserine transaminase | 3-Phosphohydroxypyruvate + L-Glutamate => 2-Oxoglutarate + O-Phospho-L-serine | cytosol | 2.6.1.52 | HAOEBK_05013 | -
Phosphoserine phosphatase (L-serine) | H2O + O-Phospho-L-serine => Phosphate + L-Serine | cytosol | 3.1.3.3 | HAOEBK_04381 | -
L-serine deaminase | L-Serine => Ammonium + Pyruvate | cytosol | 4.3.1.15, 4.3.1.17, 4.3.1.19 | HAOEBK_00245 or HAOEBK_00971 or HAOEBK_03737 | -
Sarcosine oxidase | H2O + O2 + Sarcosine => Formaldehyde + Glycine + Hydrogen peroxide | cytosol | 1.5.3.1 | HAOEBK_04481 or (HAOEBK_05163 and HAOEBK_05164 and HAOEBK_05165 and HAOEBK_05167) | -
D-serine deaminase | D-Serine => Ammonium + Pyruvate | cytosol | 4.3.1.18 | HAOEBK_01678 or HAOEBK_03737 | -
S-2-hydroxyglutarate oxidase | (S)-2-Hydroxyglutarate + O2 => 2-Oxoglutarate + Hydrogen peroxide | cytosol | - | HAOEBK_00375 | -
L-threonine dehydrogenase | NAD+ + L-Threonine => L-2-Amino-3-oxobutanoate + H+ + NADH | cytosol | 1.1.1.103 | HAOEBK_04638 | -